Two-component system - Halomonas sp. H10-59
KEGG pathway hahq02020
Organism: Halomonas sp. H10-59 (Prokaryotes > Bacteria > other Gammaproteobacteria > Oceanospirillales)
Projected from a reference pathway through KEGG orthologs, so not all of it need apply to this organism.
Only part of this genome's gene assignments is listed here.
Class: Environmental Information Processing > Signal transduction

[Interactions and regulation (reference wiring, genes placed by orthology)]
- Orthophosphate is linked to phoR (relation type not given).

[Genes]
- narI (NFG57_11920): nitrate reductase gamma subunit [K00374; EC 1.7.5.1, 1.7.99.-]
- ccoO (NFG57_03460): cytochrome c oxidase cbb3-type subunit II [K00405]
- cybH (NFG57_12995): Ni/Fe-hydrogenase 1 B-type cytochrome subunit [K03620]
- phoR (NFG57_20555): two-component system, OmpR family, phosphate regulon sensor histidine kinase PhoR [K07636; EC 2.7.13.3]
